Deoxyribose and Deoxynucleoside Catabolism in Symbiobacterium thermophilum IAM 14863
Subsystem of Symbiobacterium_thermophilum_IAM_14863_SEED_model (yw595/SEED), a genome-scale metabolic model of Symbiobacterium thermophilum IAM 14863. It holds 6 reactions and 5 genes.

1. Deoxyadenosine:orthophosphate ribosyltransferase (rxn01859), EC 2.4.2.4
   Phosphate + H+ + Deoxyadenosine ⇌ Adenine + deoxyribose-1-phosphate  (cytosol)
   Genes: peg.800

2. 2-Deoxy-D-ribose 1-phosphate 1,5-phosphomutase (rxn01986), EC 5.4.2.7
   deoxyribose-1-phosphate ⇌ deoxyribose-5-phosphate  (cytosol)
   Genes: (peg.1756) or (peg.528)

3. 2-Deoxy-D-ribose-5-phosphate acetaldehyde-lyase (rxn00784), EC 4.1.2.4
   deoxyribose-5-phosphate ⇌ Acetaldehyde + Glyceraldehyde3-phosphate  (cytosol)
   Genes: peg.540

4. Deoxyribokinase (rxn01987), EC 2.7.1.15
   ADP + deoxyribose-5-phosphate ⇌ ATP + Thyminose  (cytosol)
   Genes: peg.738

5. Deoxyguanosine:orthophosphate ribosyltransferase (rxn01446), EC 2.4.2.4
   Phosphate + H+ + Deoxyguanosine ⇌ Guanine + deoxyribose-1-phosphate  (cytosol)
   Genes: peg.800

6. D-Ribose 1,5-phosphomutase (rxn00778), EC 5.4.2.7
   Ribose 1-phosphate ⇌ ribose-5-phosphate  (cytosol)
   Genes: (peg.1756) or (peg.528)

Genes: peg.800, peg.1756, peg.528, peg.540, peg.738